Cardiolipin Biosynthesis CL(10:0/i-13:0/16:0/20:0) (PW182376)

Organism: Homo sapiens
Category: Metabolic

Description:
Cardiolipin (CL) is an important component of the inner mitochondrial membrane where it constitutes about 20% of the total lipid composition. It is essential for the optimal function of numerous enzymes that are involved in mitochondrial energy metabolism (Wikipedia). Cardiolipin biosynthesis occurs mainly in the mitochondria, but there also exists an alternative synthesis route for CDP-diacylglycerol that takes place in the endoplasmic reticulum. This second route may supplement this pathway. All membrane-localized enzymes are coloured dark green in the image. First, dihydroxyacetone phosphate (or glycerone phosphate) from glycolysis is used by the cytosolic enzyme glycerol-3-phosphate dehydrogenase [NAD(+)] to synthesize sn-glycerol 3-phosphate. Second, the mitochondrial outer membrane enzyme glycerol-3-phosphate acyltransferase esterifies an acyl-group to the sn-1 position of sn-glycerol 3-phosphate to form 1-acyl-sn-glycerol 3-phosphate (lysophosphatidic acid or LPA). Third, the enzyme 1-acyl-sn-glycerol-3-phosphate acyltransferase converts LPA into phosphatidic acid (PA or 1,2-diacyl-sn-glycerol 3-phosphate) by esterifying an acyl-group to the sn-2 position of the glycerol backbone. PA is then transferred to the inner mitochondrial membrane to continue cardiolipin synthesis. Fourth, magnesium-dependent phosphatidate cytidylyltransferase catalyzes the conversion of PA into CDP-diacylglycerol. Fifth, CDP-diacylglycerol--glycerol-3-phosphate 3-phosphatidyltransferase synthesizes phosphatidylglycerophosphate (PGP). Sixth, phosphatidylglycerophosphatase and protein-tyrosine phosphatase dephosphorylates PGP to form phosphatidylglycerol (PG). Last, cardiolipin synthase catalyzes the synthesis of cardiolipin by transferring a phosphatidyl group from a second CDP-diacylglycerol to PG. It requires a divalent metal cation cofactor.

Reactions among these elements:
1. Dihydroxyacetone phosphate + NADH => Glycerol 3-phosphate + NAD; catalyst: Glycerol-3-phosphate dehydrogenase [NAD(+)], cytoplasmic (GPD1)
2. Decanoyl-CoA + Glycerol 3-phosphate => Coenzyme A + LysoPA(10:0/0:0); catalyst: Glycerol-3-phosphate acyltransferase (GPAM), glycerol-3-phosphate acyltransferase
3. LysoPA(10:0/0:0) + Isotridecanoyl-CoA => Coenzyme A + PA(10:0/i-13:0); catalyst: 1-Acyl-sn-glycerol-3-phosphate acyltransferase epsilon

Proteins:
Glycerol-3-phosphate dehydrogenase [NAD(+)], cytoplasmic (GPD1, P21695); 1-Acyl-sn-glycerol-3-phosphate acyltransferase epsilon (AGPAT5, Q9NUQ2); Phosphatidate cytidylyltransferase 2 (CDS2, O95674); CDP-diacylglycerol--glycerol-3-phosphate 3-phosphatidyltransferase, mitochondrial (PGS1, Q32NB8); Phosphatidylglycerophosphatase and protein-tyrosine phosphatase 1 (PTPMT1, Q8WUK0); Cardiolipin synthase (CRLS1, Q9UJA2); Glycerol-3-phosphate acyltransferase

Genes in the diagram:
GPAM

Metabolites:
CDP-DG(16:0/20:0); Coenzyme A; Cytidine monophosphate; Cytidine triphosphate; Decanoyl-CoA; Dihydroxyacetone phosphate; Glycerol 3-phosphate; Hydrogen Ion; Isotridecanoyl-CoA; LysoPA(10:0/0:0); NAD; NADH; PA(10:0/i-13:0); PG(16:0/16:0); Phosphate; Pyrophosphate; Water

References:
PMID 16678169, PMID 21173190, PMID 22409430, PMID 18238778, PMID 16460752